A KEGG organism pathway
Organism: Streptococcus pyogenes MGAS2096 (serotype M12) (Prokaryotes > Bacteria > Bacilli > Streptococcus)
Projected from a reference pathway through KEGG orthologs, so not all of it need apply to this organism.

Reactions
- L-Methionine => S-Adenosyl-L-methionine. Orthophosphate + Diphosphate + S-Adenosyl-L-methionine <=> ATP + L-Methionine + H2O (R00177, EC 2.5.1.6). Catalysed by S-adenosylmethionine synthetase: metK2 (MGAS2096_Spy1170), metK1 (MGAS2096_Spy0464).
- cis-beta-D-Glucosyl-2-hydroxycinnamate => cis-2-Hydroxycinnamate. cis-beta-D-Glucosyl-2-hydroxycinnamate + H2O <=> cis-2-Hydroxycinnamate + D-Glucose (R04998, EC 3.2.1.21). Catalysed by beta-glucosidase: MGAS2096_Spy1333.
- 3-Dehydroshikimate => 3,5-Dehydroshikimate. 3-Dehydroshikimate + NADP+ <=> 3,5-Dehydroshikimate + NADPH + H+ (R12885, EC 1.1.1.25). Catalysed by shikimate dehydrogenase: aroE2 (MGAS2096_Spy0460).

This pathway is Biosynthesis of various plant secondary metabolites - Streptococcus pyogenes MGAS2096 (serotype M12).
KEGG pathway spj00999
Class: Metabolism > Biosynthesis of other secondary metabolites
